AGORA2 Lactobacillus paracasei UCD174: Pentose phosphate pathway
Organism: Lactobacillus paracasei UCD174
22 reactions and 35 genes.
Reactions are grouped by the subsystem they have in other AGORA2 strains.

- ATP + 2-deoxy-D-ribose => 2-deoxy-D-ribose 5-phosphate(2-) + ADP + H+ in the cytoplasm. Deoxyribokinase (EC 2.7.1.15), encoded by WP_003592949.1 or LCAUCD174_RS12185.
- 2-deoxy-D-ribose 5-phosphate(2-) <=> Acetaldehyde + Glyceraldehyde 3-phosphate in the cytoplasm. 2-Deoxy-D-ribose-5-phosphate acetaldehyde-lyase (EC 4.1.2.4), encoded by LCAUCD174_RS12445 or LCAUCD174_RS13890.
- 2-Dehydro-3-deoxy-D-gluconate 6-phosphate <=> Glyceraldehyde 3-phosphate + Pyruvate in the cytoplasm. 2-dehydro-3-deoxy-D-gluconate-6-phosphate (EC 4.1.2.14), encoded by 1051659.3.2984_1.peg or 1051659.3.2985_1.peg or 1051659.3.84_1.peg.
- alpha-D-Ribose 5-phosphate + D-xylulose 5-phosphate(2-) <=> Glyceraldehyde 3-phosphate + Sedoheptulose 7-phosphate in the cytoplasm. Transketolase (EC 2.2.1.1), no gene assigned.
- ATP + Sedoheptulose 7-phosphate => ADP + H+ + Sedoheptulose 1,7-bisphosphate in the cytoplasm. ATPSedoheptulose 7-phosphate 1-phosphotransferase (EC 2.7.1.11), encoded by LCAUCD174_RS07695 or LCAUCD174_RS08380.
- Sedoheptulose 1,7-bisphosphate <=> Dihydroxyacetone phosphate + D-Erythrose 4-phosphate in the cytoplasm. Sedoheptulose 1,7-bisphosphate D-glyceraldehyde-3-phosphate-lyase (EC 4.1.2.13), encoded by LCAUCD174_RS11930.
- 2-Deoxy-D-ribose 1-phosphate <=> 2-deoxy-D-ribose 5-phosphate(2-) in the cytoplasm. 2-Deoxy-D-Ribose 1-Phosphate 1, 5-Phosphomutase Ec:5.4.2.7, encoded by WP_003577427.1 or LCAUCD174_RS02555 or LCAUCD174_RS12440 or WP_003595997.1.
- beta-D-glucose 6-phosphate + NADP+ <=> 6-phospho-D-glucono-1,5-lactone + H+ + NADPH in the cytoplasm. beta-D-Glucose-6-phosphateNADP+ 1-oxoreductase (EC 1.1.1.49), encoded by 1051659.3.815_46.peg.
- 6-phospho-D-glucono-1,5-lactone + H2O => 6-Phospho-D-gluconate + H+ in the cytoplasm. 6-Phosphogluconolactonase (EC 3.1.1.31), encoded by 1051659.3.945_32.peg.
- 6-Phospho-D-gluconate + NADP+ => CO2 + NADPH + D-ribulose 5-phosphate(2-) in the cytoplasm. Phosphogluconate Dehydrogenase (EC 1.1.1.351, 1.1.1.44), encoded by 1051659.3.1851_18.peg or 1051659.3.3048_18.peg or 1051659.3.332_18.peg.
- D-ribulose 5-phosphate(2-) <=> D-xylulose 5-phosphate(2-) in the cytoplasm. Ribulose 5-Phosphate 3-Epimerase (EC 5.1.3.1), encoded by LCAUCD174_RS06290 or WP_003594689.1.
- phosphate + D-xylulose 5-phosphate(2-) => Acetyl phosphate + Glyceraldehyde 3-phosphate + H2O in the cytoplasm. D-Xylulose 5-phosphate D-glyceraldehyde-3-phosphate-lyase (EC 4.1.2.22), encoded by LCAUCD174_RS12930 or WP_003562849.1.
- alpha-D-Ribose 5-phosphate <=> D-ribulose 5-phosphate(2-) in the cytoplasm. Ribose-5-Phosphate Isomerase (EC 5.3.1.6), encoded by 1051659.3.2987_39.peg.
- D-Glucose 6-phosphate + NADP+ => 6-phospho-D-glucono-1,5-lactone + H+ + NADPH in the cytoplasm. glucose 6-phosphate dehydrogenase, encoded by 1051659.3.815_46.peg.
- ATP + D-gluconate => 6-Phospho-D-gluconate + ADP + H+ in the cytoplasm. gluconokinase (EC 2.7.1.12), encoded by LCAUCD174_RS12665 or LCAUCD174_RS12665.
- beta D-glucose + NAD+ <=> Gluconolactone + H+ + NADH in the cytoplasm. beta-D-Glucose:NAD+ 1-oxoreductase (EC 1.1.1.47), encoded by 1051659.3.2439_16.peg.
- beta D-glucose + NADP+ <=> Gluconolactone + H+ + NADPH in the cytoplasm. beta-D-Glucose:NADP+ 1-oxoreductase (EC 1.1.1.47), encoded by 1051659.3.2439_16.peg.
- Sedoheptulose + ATP <=> Sedoheptulose 1-phosphate + ADP + H+ in the cytoplasm. ATP:Sedoheptulose 1-Phosphotransferase (EC 2.7.1.3), encoded by LCAUCD174_RS04305.
- alpha-D-Ribose 1-phosphate <=> alpha-D-Ribose 5-phosphate in the cytoplasm. Phosphopentomutase (EC 5.4.2.-, 5.4.2.2, 5.4.2.7), encoded by LCAUCD174_RS02555 or WP_003595997.1 or LCAUCD174_RS12440 or WP_003577427.1 or WP_003593944.1 or LCAUCD174_RS09525.
- ATP + alpha-D-Ribose 5-phosphate <=> AMP + H+ + 5-Phospho-alpha-D-ribose 1-diphosphate in the cytoplasm. Phosphoribosylpyrophosphate Synthetase (EC 2.7.6.1), encoded by WP_003567718.1 or LCAUCD174_RS14030 or LCAUCD174_RS01560 or WP_003568380.1.
- ATP + D-ribose => ADP + H+ + alpha-D-Ribose 5-phosphate in the cytoplasm. Ribokinase (EC 2.7.1.15), encoded by WP_003592949.1 or LCAUCD174_RS12185.
- ATP + D-ribulose => ADP + H+ + D-ribulose 5-phosphate(2-) in the cytoplasm. D-Ribulokinase (EC 2.7.1.47), encoded by WP_003592940.1 or LCAUCD174_RS12235.